One subsystem of AGORA 1.03 Ruminococcus sp. SR1/5, a genome-scale metabolic model of Ruminococcus sp. SR1/5: 4 reactions and 4 genes.

reaction | equation | compartment | EC | gene rule | PMID
Oxaloacetate Decarboxylase | H+ + Oxaloacetate → CO2 + pyruvate | cytosol | 1.1.1.38, 1.1.1.40, 4.1.1.3 | 657323.3.peg.320 and 657323.3.peg.321 | -
ATP:(R)-Glycerate 3-Phosphotransferase Ec:2.7.1.31 | ATP + D-glycerate → 3-Phospho-D-glycerate + ADP + H+ | cytosol | - | 657323.3.peg.1144 | -
Isocitrate:NADP+ Oxidoreductase (Decarboxylating) Ec:1.1.1.42 | Isocitrate + NADP+ ⇌ oxalatosuccinate(3-) + H+ + NADPH | cytosol | 1.1.1.42 | 657323.3.peg.838 | -
Oxalosuccinate:NADP+ Oxidoreductase (Decarboxylating) Ec:1.1.1.42 | oxalatosuccinate(3-) + H+ → 2-Oxoglutarate + CO2 | cytosol | 1.1.1.42 | 657323.3.peg.838 | -

Genes: 657323.3.peg.320, 657323.3.peg.321, 657323.3.peg.838, 657323.3.peg.1144

Subsystem: Unassigned